One subsystem of AGORA2 Mycobacterium abscessus 5S 0921, a genome-scale metabolic model of Mycobacterium abscessus 5S 0921, version 2.01: 18 reactions and 6 genes.
Reactions are grouped by the subsystem they have in other AGORA2 strains.

reaction | equation | compartment | EC | gene rule | PMID
Hydrolysis of L-alanyl-L-aspartate | L-alanyl-L-aspartate + H2O ⇌ L-alanine + L-aspartate | cytoplasm | 3.4.11.23 | HK06_RS09610 or HK06_RS00070 or HK06_RS06185 or HK06_RS17860 or HK06_RS13675 or HK06_RS19335 | -
Hydrolysis of L-alanyl-L-glutamine | L-alanyl-L-glutamine + H2O ⇌ L-alanine + L-glutamine | cytoplasm | 3.4.11.23 | HK06_RS09610 or HK06_RS06185 or HK06_RS00070 or HK06_RS17860 or HK06_RS13675 or HK06_RS19335 | -
Hydrolysis of L-alanyl-L-glutamate | L-alanyl-L-glutamate + H2O ⇌ L-alanine + L-glutamate | cytoplasm | 3.4.11.23 | HK06_RS06185 or HK06_RS00070 or HK06_RS09610 or HK06_RS17860 or HK06_RS13675 or HK06_RS19335 | -
Hydrolysis of L-alanylglycine | L-alanylglycine + H2O ⇌ L-alanine + Glycine | cytoplasm | 3.4.11.23 | HK06_RS09610 or HK06_RS00070 or HK06_RS06185 or HK06_RS17860 or HK06_RS13675 or HK06_RS19335 | -
Hydrolysis of L-alanyl-L-histidine | L-alanyl-L-histidine + H2O ⇌ L-alanine + L-histidine | cytoplasm | 3.4.11.23 | HK06_RS09610 or HK06_RS06185 or HK06_RS00070 or HK06_RS17860 or HK06_RS13675 or HK06_RS19335 | -
Hydrolysis of L-alanyl-L-leucine | L-alanyl-L-leucine + H2O ⇌ L-alanine + L-leucine | cytoplasm | 3.4.11.23 | HK06_RS00070 or HK06_RS06185 or HK06_RS09610 or HK06_RS17860 or HK06_RS13675 or HK06_RS19335 | -
Hydrolysis of L-alanyl-L-threonine | L-alanyl-L-threonine + H2O ⇌ L-alanine + L-threonine | cytoplasm | 3.4.11.23 | HK06_RS09610 or HK06_RS06185 or HK06_RS00070 or HK06_RS17860 or HK06_RS13675 or HK06_RS19335 | -
Hydrolysis of L-methionyl-L-alanine | H2O + L-methionyl-L-alanine ⇌ L-alanine + L-methionine | cytoplasm | 3.4.11.23 | HK06_RS09610 or HK06_RS06185 or HK06_RS00070 or HK06_RS17860 or HK06_RS13675 or HK06_RS19335 | -
Hydrolysis of Glycyl-L-methionine | Glycyl-L-methionine + H2O ⇌ Glycine + L-methionine | cytoplasm | 3.4.11.23 | HK06_RS09610 or HK06_RS00070 or HK06_RS06185 or HK06_RS17860 or HK06_RS13675 or HK06_RS19335 | -
Hydrolysis of Glycyl-L-asparagine | Glycyl-L-asparagine + H2O ⇌ L-asparagine + Glycine | cytoplasm | 3.4.11.23 | HK06_RS09610 or HK06_RS06185 or HK06_RS00070 or HK06_RS17860 or HK06_RS13675 or HK06_RS19335 | -
Hydrolysis of Glycyl-L-aspartate | Glycyl-L-aspartate + H2O ⇌ L-aspartate + Glycine | cytoplasm | 3.4.11.23 | HK06_RS09610 or HK06_RS06185 or HK06_RS00070 or HK06_RS17860 or HK06_RS13675 or HK06_RS19335 | -
Hydrolysis of Glycyl-L-glutamine | Glycyl-L-glutamine + H2O ⇌ L-glutamine + Glycine | cytoplasm | 3.4.11.23 | HK06_RS09610 or HK06_RS06185 or HK06_RS00070 or HK06_RS17860 or HK06_RS13675 or HK06_RS19335 | -
Hydrolysis of Glycyl-L-glutamate | Glycyl-L-glutamate + H2O ⇌ L-glutamate + Glycine | cytoplasm | 3.4.11.23 | HK06_RS00070 or HK06_RS06185 or HK06_RS09610 or HK06_RS17860 or HK06_RS13675 or HK06_RS19335 | -
Hydrolysis of Glycylleucine | Glycylleucine + H2O ⇌ Glycine + L-leucine | cytoplasm | 3.4.11.2 | HK06_RS09610 or HK06_RS00070 or HK06_RS06185 or HK06_RS17860 or HK06_RS13675 or HK06_RS19335 | -
Hydrolysis of Glycylphenylalanine | Glycylphenylalanine + H2O ⇌ Glycine + L-phenylalanine | cytoplasm | 3.4.11.2 | HK06_RS06185 or HK06_RS00070 or HK06_RS09610 or HK06_RS17860 or HK06_RS13675 or HK06_RS19335 | -
Hydrolysis of Prolylglycine | Glycylproline + H2O ⇌ Glycine + L-proline | cytoplasm | 3.4.13.18 | HK06_RS09610 or HK06_RS00070 or HK06_RS06185 or HK06_RS17860 or HK06_RS13675 or HK06_RS19335 | -
Hydrolysis of Glycyl-L-tyrosine | Glycyl-L-tyrosine + H2O ⇌ Glycine + L-tyrosine | cytoplasm | 3.4.11.23 | HK06_RS09610 or HK06_RS06185 or HK06_RS00070 or HK06_RS17860 or HK06_RS13675 or HK06_RS19335 | -
Gly-Cys aminopeptidase | Gly-Cys + H2O → L-cysteine + Glycine | cytoplasm | - | HK06_RS00070 or HK06_RS06185 or HK06_RS09610 or HK06_RS17860 or HK06_RS13675 or HK06_RS19335 | -

Subsystem: Peptide metabolism